# Nitrogen cycle - Acinetobacter baumannii LAC-4
KEGG pathway abal01310
Organism: Acinetobacter baumannii LAC-4 (Prokaryotes > Bacteria > other Gammaproteobacteria > Acinetobacter)
Derived from the reference map by orthology, which does not show that the pathway is active here.
Class: Pathway map

This map is essentially the same as map00910 Nitrogen metabolism, but an emphasis here is how chemical compounds are transformed as a biogeochemical cycle and how different microorganisms are involved in specific transformation processes represented by KEGG module M numbers. They include: nitrogen fixation of converting atmospheric nitrogen to ammonia by diazotrophs, such as Rhizobium and Klebsiella, nitrification or oxidation of ammonia to nitrite and nitrate by denitrifying bacteria, such as Nitrosospira, denitrification or reduction of nitrate ultimately to molecular nitrogen by denitrifying bacteria, such as Pseudomonas, dissimilatory nitrate reduction from nitrate to ammonia by many bacteria including Enterobacteria, and annamox or anaerobic ammonium oxidation for conversion of nitrite and ammonium ion directly to molecular nitrogen by certain Planctomycetota. In the nitrogen cycle, eukaryotes are involved only in the energy-consuming assimilatory nitrate reduction. More details of organism groups responsible for each transformation step can be viewed from Taxonomy mapping.

## Assimilatory nitrate reduction, nitrate => ammonia (module M00531, partly present)
1. Nitrate => Nitrite. Nitrite + Acceptor + H2O <=> Nitrate + Reduced acceptor (R00798, EC 1.7.99.-). Catalysed by assimilatory nitrate reductase catalytic subunit: ABLAC_15600.
2. Nitrite => Ammonia. Ammonia + 3 NAD+ + 2 H2O <=> Nitrite + 3 NADH + 3 H+ (R00787, EC 1.7.1.15, 1.7.1.4). Catalysed by nitrite reductase (NADH) large subunit: ABLAC_15580; nitrite reductase [NAD(P)H] large subunit: ABLAC_15590. Alternatively: Ammonia + 3 NADP+ + 2 H2O <=> Nitrite + 3 NADPH + 3 H+ (R00789, EC 1.7.1.4). Catalysed by nitrite reductase [NAD(P)H] large subunit: ABLAC_15590.
